Limonene and pinene degradation in an organism or community that the file does not name
Subsystem of 1496.17319.PATRIC.KEGGprot.bhi (csbl/cdifficile_diet_interactions), a genome-scale metabolic model of an organism or community that the file does not name. It holds 3 reactions and 5 genes.
The model file names no subsystems; reactions are grouped by the subsystem or pathway that their identifiers have in BiGG, VMH, KEGG or MetaCyc, so a group may be only a fragment of its pathway.
Identifiers like lmoi:VV02_16325 are KEGG genes, often of other species, which seem to stand in for this genome's matching genes.

1. 4-isopropenyl-7-methyloxepan-2-one lactonohydrolase (rxn14136_c), EC 3.1.1.83
   (4S,7R)-4-Isopropenyl-7-methyl-2-oxo-oxepanone + H2O → (3S)-6-Hydroxy-3-isopropenyl-heptanoate + H+  (cytosol)
   Genes: lmoi:VV02_16325 or kphy:AOZ06_24390 or mgk:FSB76_22210

2. Perillyl-alcohol:NAD+ oxidoreductase (rxn02772_c), EC 1.1.1.144
   Perillyl alcohol + NAD ⇌ Perillaldehyde + NADH + H+  (cytosol)
   Genes: ag:AAC25032

3. Aldehyde:NAD+ oxidoreductase (rxn04234_c), EC 1.2.1.3
   H2O + NAD + Perillaldehyde ⇌ Perillic acid + NADH + 2 H+  (cytosol)
   Genes: cdf:CD630_22060

Genes: lmoi:VV02_16325, kphy:AOZ06_24390, mgk:FSB76_22210, ag:AAC25032, cdf:CD630_22060